One subsystem of HB (cumbof/muODE), a genome-scale metabolic model of an organism or community that the file does not name: 39 reactions and 3 genes.

1. Succinyl-CoA:acetyl-CoA C-acyltransferase, EC 2.3.1.16, 2.3.1.9
   CoA + 3-Oxoadipyl-CoA -> Acetyl-CoA + Succinyl-CoA  (cytosol)
   Genes: DS996842_1_126 or DS996842_1_127

2. Acetyl-CoA:acetyl-CoA C-acetyltransferase, EC 2.3.1.16, 2.3.1.9
   2 Acetyl-CoA <-> CoA + Acetoacetyl-CoA  (cytosol)
   Genes: DS996842_1_126 or DS996842_1_127

3. (S)-3-Hydroxybutanoyl-CoA:NAD+ oxidoreductase, EC 1.1.1.35
   NAD + (S)-3-Hydroxybutyryl-CoA <-> H+ + NADH + Acetoacetyl-CoA  (cytosol)
   Genes: DS996842_1_131

4. acetyl-CoA:propanoyl-CoA 2-C-acetyltransferase, EC 2.3.1.16, 2.3.1.9
   Acetyl-CoA + Propionyl-CoA <-> CoA + 2-Methylacetoacetyl-CoA  (cytosol)
   Genes: DS996842_1_126 or DS996842_1_127

5. butanoyl-CoA:acetyl-CoA C-butanoyltransferase, EC 2.3.1.16, 2.3.1.9
   Acetyl-CoA + Butyryl-CoA <-> CoA + 3-Oxohexanoyl-CoA  (cytosol)
   Genes: DS996842_1_126 or DS996842_1_127

6. (S)-Hydroxyhexanoyl-CoA:NAD+ oxidoreductase, EC 1.1.1.35
   NAD + (S)-Hydroxyhexanoyl-CoA <-> H+ + NADH + 3-Oxohexanoyl-CoA  (cytosol)
   Genes: DS996842_1_131

7. Octanoyl-CoA:acetyl-CoA C-acyltransferase, EC 2.3.1.16, 2.3.1.9
   Acetyl-CoA + Octanoyl-CoA <-> CoA + 3-Oxodecanoyl-CoA  (cytosol)
   Genes: DS996842_1_126 or DS996842_1_127

8. (S)-Hydroxydecanoyl-CoA:NAD+ oxidoreductase, EC 1.1.1.35
   NAD + (S)-Hydroxydecanoyl-CoA <-> H+ + NADH + 3-Oxodecanoyl-CoA  (cytosol)
   Genes: DS996842_1_131

9. myristoyl-CoA:acetylCoA C-myristoyltransferase, EC 2.3.1.16, 2.3.1.9
   Acetyl-CoA + Myristoyl-CoA <-> CoA + 3-Oxopalmitoyl-CoA  (cytosol)
   Genes: DS996842_1_126 or DS996842_1_127

10. (S)-3-Hydroxyhexadecanoyl-CoA:NAD+ oxidoreductase, EC 1.1.1.35
   NAD + (S)-3-Hydroxyhexadecanoyl-CoA <-> H+ + NADH + 3-Oxopalmitoyl-CoA  (cytosol)
   Genes: DS996842_1_131

11. Decanoyl-CoA:acetyl-CoA C-acyltransferase, EC 2.3.1.16, 2.3.1.9
   Acetyl-CoA + Decanoyl-CoA <-> CoA + 3-Oxododecanoyl-CoA  (cytosol)
   Genes: DS996842_1_126 or DS996842_1_127

12. (S)-3-Hydroxydodecanoyl-CoA:NAD+ oxidoreductase, EC 1.1.1.35
   NAD + (S)-3-Hydroxydodecanoyl-CoA <-> H+ + NADH + 3-Oxododecanoyl-CoA  (cytosol)
   Genes: DS996842_1_131

13. Hexanoyl-CoA:acetyl-CoA C-acyltransferase, EC 2.3.1.16, 2.3.1.9
   Acetyl-CoA + Hexanoyl-CoA <-> CoA + 3-Oxooctanoyl-CoA  (cytosol)
   Genes: DS996842_1_126 or DS996842_1_127

14. (S)-Hydroxyoctanoyl-CoA:NAD+ oxidoreductase, EC 1.1.1.35
   NAD + (S)-Hydroxyoctanoyl-CoA <-> H+ + NADH + 3-Oxooctanoyl-CoA  (cytosol)
   Genes: DS996842_1_131

15. rxn03796, EC 2.3.1.16, 2.3.1.9
   CoA + Benzoyl acetyl-CoA <-> H+ + Acetyl-CoA + Benzoyl-CoA  (cytosol)
   Genes: DS996842_1_126 or DS996842_1_127

16. Acyl-CoA:acetyl-CoA C-acyltransferase, EC 2.3.1.16, 2.3.1.9
   Acetyl-CoA + Acyl-CoA <-> CoA + 3-Oxoacyl-CoA  (cytosol)
   Genes: DS996842_1_126 or DS996842_1_127

17. (3S)-3-Hydroxyacyl-CoA:NAD+ oxidoreductase, EC 1.1.1.35
   NAD + (S)-3-Hydroxyacyl-CoA <-> H+ + NADH + 3-Oxoacyl-CoA  (cytosol)
   Genes: DS996842_1_131

18. Lauroyl-CoA:acetyl-CoA C-acyltransferase, EC 2.3.1.16, 2.3.1.9
   Acetyl-CoA + Lauroyl-CoA <-> CoA + 3-Oxotetradecanoyl-CoA  (cytosol)
   Genes: DS996842_1_126 or DS996842_1_127

19. (S)-3-Hydroxytetradecanoyl-CoA:NAD+ oxidoreductase, EC 1.1.1.35
   H+ + NADH + 3-Oxotetradecanoyl-CoA -> NAD + (S)-3-Hydroxytetradecanoyl-CoA  (cytosol)
   Genes: DS996842_1_131

20. rxn07681, EC 2.3.1.16, 2.3.1.9
   Acetyl-CoA + OPC6-CoA <-> CoA + 3-Oxo-OPC8-CoA  (cytosol)
   Genes: DS996842_1_126 or DS996842_1_127

21. rxn07680, EC 1.1.1.35
   NAD + 3-Hydroxy-OPC8-CoA <-> H+ + NADH + 3-Oxo-OPC8-CoA  (cytosol)
   Genes: DS996842_1_131

22. rxn07685, EC 2.3.1.16, 2.3.1.9
   Acetyl-CoA + OPC4-CoA <-> CoA + 3-Oxo-OPC6-CoA  (cytosol)
   Genes: DS996842_1_126 or DS996842_1_127

23. rxn07684, EC 1.1.1.35
   NAD + 3-Hydroxy-OPC6-CoA <-> H+ + NADH + 3-Oxo-OPC6-CoA  (cytosol)
   Genes: DS996842_1_131

24. rxn07689, EC 2.3.1.16, 2.3.1.9
   Acetyl-CoA + (+)-7-Isojasmonic acid CoA <-> CoA + 3-Oxo-OPC4-CoA  (cytosol)
   Genes: DS996842_1_126 or DS996842_1_127

25. rxn07688, EC 1.1.1.35
   NAD + 3-Hydroxy-OPC4-CoA <-> H+ + NADH + 3-Oxo-OPC4-CoA  (cytosol)
   Genes: DS996842_1_131

26. rxn07727, EC 2.3.1.16, 2.3.1.9
   Acetyl-CoA + (4Z,7Z,10Z,13Z,16Z,19Z)-Docosahexaenoyl-CoA <-> CoA + (6Z,9Z,12Z,15Z,18Z,21Z)-3-Oxotetracosahexa-6,9,12,15,18,21-enoyl-CoA  (cytosol)
   Genes: DS996842_1_126 or DS996842_1_127

27. rxn07743, EC 2.3.1.16, 2.3.1.9
   Acetyl-CoA + (4Z,7Z,10Z,13Z,16Z)-Docosapentaenoyl-CoA <-> CoA + (6Z,9Z,12Z,15Z,18Z)-3-Oxotetracosapenta-6,9,12,15,18-enoyl-CoA  (cytosol)
   Genes: DS996842_1_126 or DS996842_1_127

28. 7-methyl-3-oxo-6-octenoyl-CoA:acetyl-CoA C-acyltransferase, EC 2.3.1.16, 2.3.1.9
   CoA + 7-Methyl-3-oxo-6-octenoyl-CoA <-> Acetyl-CoA + 5-Methylhex-4-enoyl-CoA  (cytosol)
   Genes: DS996842_1_126 or DS996842_1_127

29. 3-methylcrotonyl-CoA:acetyl-CoA C-acyltransferase, EC 2.3.1.16, 2.3.1.9
   CoA + 5-Methyl-3-oxo-4-hexenoyl-CoA <-> H+ + Acetyl-CoA + Dimethylacryloyl-CoA  (cytosol)
   Genes: DS996842_1_126 or DS996842_1_127

30. 3alpha,7alpha,24-trihydroxy-5beta-cholestanoyl-CoA:NAD+ oxidoreductase, EC 1.1.1.35
   NAD + 3alpha,7alpha,24-Trihydroxy-5beta-cholestanoyl-CoA <-> H+ + NADH + 3alpha,7alpha-Dihydroxy-5beta-24-oxocholestanoyl-CoA  (cytosol)
   Genes: DS996842_1_131

31. acetyl-CoA C-acyltransferase, putative / 3-ketoacyl-CoA thiolase, putative, EC 2.3.1.16, 2.3.1.9
   CoA + 3alpha,7alpha-Dihydroxy-5beta-24-oxocholestanoyl-CoA -> Propionyl-CoA + Chenodeoxyglycocholoyl-CoA  (cytosol)
   Genes: DS996842_1_126 or DS996842_1_127

32. 3alpha,7alpha,12alpha,24-tetrahydroxy-5beta-cholestanoyl-CoA:NAD+ oxidoreductase, EC 1.1.1.35
   NAD + 3alpha,7alpha,12alpha,24-Tetrahydroxy-5beta-cholestanoyl-CoA <-> H+ + NADH + 3alpha,7alpha,12alpha-Trihydroxy-5beta-24-oxocholestanoyl-CoA  (cytosol)
   Genes: DS996842_1_131

33. 3alpha,7alpha,12alpha,24-tetrahydroxy-5beta-cholestanoyl-CoA:NAD+ oxidoreductase, EC 1.1.1.35
   NAD + (24R,25R)-3alpha,7alpha,12alpha,24-Tetrahydroxy-5beta-cholestan-26- oyl-CoA <-> H+ + NADH + 3alpha,7alpha,12alpha-Trihydroxy-5beta-24-oxocholestanoyl-CoA  (cytosol)
   Genes: DS996842_1_131

34. (3S)-3-Hydroxyacyl-CoA:NAD+ oxidoreductase, EC 1.1.1.35
   NAD + (Hydroxymethylphenyl)succinyl-CoA <-> H+ + NADH + Benzoylsuccinyl-CoA  (cytosol)
   Genes: DS996842_1_131

35. (S)-3-hydroxyacyl-CoA:NAD+ oxidoreductase, EC 1.1.1.35
   H+ + NADH + 3-Oxoadipyl-CoA -> NAD + (3S)-3-Hydroxyadipyl-CoA  (cytosol)
   Genes: DS996842_1_131

36. 3-hydroxy-5-methylhex-4-enoyl-CoA:NAD+ oxidoreductase, EC 1.1.1.35
   NAD + 3-Hydroxy-5-methylhex-4-enoyl-CoA <-> H+ + NADH + 5-Methyl-3-oxo-4-hexenoyl-CoA  (cytosol)
   Genes: DS996842_1_131

37. 3-hydroxyacyl-CoA dehydrogenase (3-oxooctadecanoyl-CoA), EC 1.1.1.35
   NAD + (S)-3-Hydroxyoctadecanoyl-CoA -> H+ + NADH + 3-Oxostearoyl-CoA  (cytosol)
   Genes: DS996842_1_131

38. 3-ketoacyl-CoA thiolase, EC 2.3.1.16, 2.3.1.9
   CoA + 3-Oxostearoyl-CoA -> H+ + Acetyl-CoA + Palmitoyl-CoA  (cytosol)
   Genes: DS996842_1_126 or DS996842_1_127

39. 3-Hydroxy-2-methylpropanoate:NAD+ oxidoreductase, EC 1.1.1.35
   NAD + (2R)-3-hydroxy-2-methylpropanoate <-> H+ + NADH + (2S)-2-methyl-3-oxopropanoate  (cytosol)
   Genes: DS996842_1_131

Subsystem: 2-methylpropene degradation